One subsystem of NL_bin_6_pep (JianfengLiu1/Biohydrogen_GEMs_iMeta), a genome-scale metabolic model of an organism or community that the file does not name: 5 reactions and 8 genes.
The model file names no subsystems; reactions are grouped by the subsystem or pathway that their identifiers have in BiGG, VMH, KEGG or MetaCyc, so a group may be only a fragment of its pathway.

1. Alanine racemase, EC 5.1.1.1
   L-Alanine ⇌ D-Alanine  (cytosol)
   Genes: NL_bin_6_GM000040 or NL_bin_6_GM000866 or NL_bin_6_GM001105 or NL_bin_6_GM001581

2. L-alanine transaminase, EC 2.6.1.2
   2-Oxoglutarate + L-Alanine ⇌ L-Glutamate + Pyruvate  (cytosol)
   Genes: NL_bin_6_GM000103

3. Aspartate transaminase, EC 2.6.1.1
   2-Oxoglutarate + L-Aspartate ⇌ L-Glutamate + Oxaloacetate  (cytosol)
   Genes: NL_bin_6_GM000103 or NL_bin_6_GM001164

4. L-asparaginase, EC 3.5.1.1, 3.5.1.38, 3.5.5.4
   L-Asparagine + H2O → L-Aspartate + Ammonium  (cytosol)
   Genes: NL_bin_6_GM000988

5. Asparagine synthase (glutamine-hydrolysing), EC 6.3.5.4
   L-Aspartate + ATP + L-Glutamine + H2O → AMP + L-Asparagine + L-Glutamate + H+ + Diphosphate  (cytosol)
   Genes: NL_bin_6_GM001258

Subsystem: Alanine and Aspartate Metabolism